EMBL GEMs Bacillus andreraoultii: Transport
Organism: Bacillus andreraoultii
95 reactions and 112 genes.
The model file names no subsystems; reactions are grouped by the subsystem or pathway that their identifiers have in BiGG, VMH, KEGG or MetaCyc, so a group may be only a fragment of its pathway.

1. 2 Phosphoglycolate transport inout via proton symport
   H+ [extracellular space] + 2-Phosphoglycolate [extracellular space] <=> 2-Phosphoglycolate [cytosol] + H+ [cytosol]

2. 3  AMP transport inout via proton symport
   3'-AMP [extracellular space] + H+ [extracellular space] <=> H+ [cytosol] + 3'-AMP [cytosol]

3. 3  CMP transport in via proton symport
   3'-cmp [extracellular space] + H+ [extracellular space] <=> H+ [cytosol] + 3'-cmp [cytosol]

4. Guanosine 3  phsophate transport inout via proton symport
   3'-GMP [extracellular space] + H+ [extracellular space] <=> H+ [cytosol] + 3'-GMP [cytosol]

5. 3  UMP transport in via proton symport
   3'-UMP [extracellular space] + H+ [extracellular space] <=> H+ [cytosol] + 3'-UMP [cytosol]

6. L arabinitol transport via passive diffusion
   L Arabinitol [extracellular space] <=> L Arabinitol [cytosol]

7. 4 aminobenzoate extracellular to cytosol
   4-Aminobenzoate [extracellular space] <=> 4-Aminobenzoate [cytosol]

8. Agmatine/putrescine antiporter (periplasm)
   Putrescine [cytosol] + Agmatine [periplasm] <=> Agmatine [cytosol] + Putrescine [periplasm]
   Genes: WP_033828693.1

9. L-alanine transport via ABC system
   ATP [cytosol] + H2O [cytosol] + L-Alanine [extracellular space] => ADP [cytosol] + L-Alanine [cytosol] + H+ [cytosol] + Phosphate [cytosol]
   Genes: WP_033827979.1 and WP_033827980.1 and WP_033827982.1 and WP_033827983.1 and WP_033827984.1

10. L-arabinose transport via proton symport
   L-Arabinose [extracellular space] + H+ [extracellular space] <=> L-Arabinose [cytosol] + H+ [cytosol]
   Genes: WP_033826709.1

11. L aspartate reversible transport via proton symport
   L-Aspartate [extracellular space] + H+ [extracellular space] <=> L-Aspartate [cytosol] + H+ [cytosol]
   Genes: WP_042337997.1

12. Butanediol transport inout via proton symport
   H+ [extracellular space] + R R 2 3 Butanediol [extracellular space] => H+ [cytosol] + R R 2 3 Butanediol [cytosol]

13. Calcium efflux  via ABC system, EC 3.6.3, 3.6.3.8
   ATP [cytosol] + Calcium [cytosol] + H2O [cytosol] => ADP [cytosol] + H+ [cytosol] + Phosphate [cytosol] + Calcium [extracellular space]
   Genes: WP_033829275.1

14. Cadmium transport out via ABC system, EC 3.6.3.46
   ATP [cytosol] + Cadmium [cytosol] + H2O [cytosol] => ADP [cytosol] + H+ [cytosol] + Phosphate [cytosol] + Cadmium [extracellular space]
   Genes: WP_033826762.1 or WP_033827362.1 or WP_042337582.1

15. Cadminum transport out via antiport
   Cadmium [cytosol] + H+ [extracellular space] + Potassium [extracellular space] => H+ [cytosol] + Potassium [cytosol] + Cadmium [extracellular space]
   Genes: WP_033829150.1

16. Choline transport via ABC system
   ATP [cytosol] + H2O [cytosol] + Choline [extracellular space] => ADP [cytosol] + Choline [cytosol] + H+ [cytosol] + Phosphate [cytosol]
   Genes: WP_033828823.1 and WP_033828824.1 and WP_033828858.1 and WP_042337973.1

17. Choline sulfate transport in via ABC system
   ATP [cytosol] + H2O [cytosol] + Choline sulfate [extracellular space] => ADP [cytosol] + H+ [cytosol] + Phosphate [cytosol] + Choline sulfate [cytosol]
   Genes: WP_033828823.1 and WP_033828824.1 and WP_033828858.1 and WP_042337973.1

18. Cobalt transport via ABC system
   ATP [cytosol] + H2O [cytosol] + Co2+ [extracellular space] => ADP [cytosol] + Co2+ [cytosol] + H+ [cytosol] + Phosphate [cytosol]
   Genes: (WP_033827615.1 and WP_033827616.1) or (WP_033827262.1 and WP_033827263.1 and WP_033829140.1)

19. Copper export via ATPase, EC 3.6.3.4
   ATP [cytosol] + Cu2+ [cytosol] + H2O [cytosol] => ADP [cytosol] + H+ [cytosol] + Phosphate [cytosol] + Cu2+ [extracellular space]
   Genes: WP_033827079.1 or WP_033827123.1 or WP_042337582.1

20. D-alanine transport via proton symport
   D-Alanine [extracellular space] + H+ [extracellular space] <=> D-Alanine [cytosol] + H+ [cytosol]
   Genes: WP_033826517.1 or WP_033826566.1

21. Dodecanoate transport via proton symport
   Dodecanoate (n-C12:0) [periplasm] + H+ [periplasm] => Dodecanoate (n-C12:0) [cytosol] + H+ [cytosol]

22. Dextrin transport in via proton symport
   H+ [extracellular space] + Dextrin [extracellular space] => H+ [cytosol] + Dextrin [cytosol]

23. Dipeptide transport via ABC system  cgly
   ATP [cytosol] + H2O [cytosol] + Cys-Gly [extracellular space] => ADP [cytosol] + Cys-Gly [cytosol] + H+ [cytosol] + Phosphate [cytosol]
   Genes: WP_033826872.1 and WP_033827434.1 and WP_033827435.1 and WP_033827436.1

24. D-serine transport via proton symport
   H+ [extracellular space] + D-Serine [extracellular space] <=> H+ [cytosol] + D-Serine [cytosol]
   Genes: WP_033826566.1

25. Iron (II) transport via ABC system
   ATP [cytosol] + H2O [cytosol] + Fe2+ [extracellular space] => ADP [cytosol] + Fe2+ [cytosol] + H+ [cytosol] + Phosphate [cytosol]
   Genes: WP_033826727.1 or WP_033828306.1 or (WP_033826728.1 and WP_033827186.1)

26. Folate transport via proton simport
   H+ [extracellular space] + Folate [extracellular space] <=> H+ [cytosol] + Folate [cytosol]

27. D-fructose transport via PEP:Pyr PTS
   Phosphoenolpyruvate [cytosol] + D-Fructose [extracellular space] => D-Fructose 1-phosphate [cytosol] + Pyruvate [cytosol]
   Genes: WP_033829490.1 or (WP_033826861.1 and WP_033826862.1 and WP_033829490.1)

28. Fumarate reversible transport via symport
   Fumarate [extracellular space] + H+ [extracellular space] <=> Fumarate [cytosol] + H+ [cytosol]
   Genes: WP_042337997.1

29. D galactose transport in via proton symport
   D-Galactose [extracellular space] + H+ [extracellular space] => D-Galactose [cytosol] + H+ [cytosol]
   Genes: WP_033826709.1

30. D-galacturonate transport via proton symport, reversible
   D-Galacturonate [extracellular space] + H+ [extracellular space] <=> D-Galacturonate [cytosol] + H+ [cytosol]
   Genes: WP_033827510.1 or WP_033828901.1

31. D-glucosamine transport via PEP:Pyr PTS
   Phosphoenolpyruvate [cytosol] + D-Glucosamine [extracellular space] => D-Glucosamine 6-phosphate [cytosol] + Pyruvate [cytosol]
   Genes: WP_033826861.1 and WP_033826862.1 and WP_033826902.1

32. D gluconate transport via proton symport
   H+ [extracellular space] + D Gluconate [extracellular space] => H+ [cytosol] + D Gluconate [cytosol]
   Genes: WP_082195166.1

33. D-gluconate transport via proton symport, reversible
   D-Gluconate [extracellular space] + H+ [extracellular space] <=> D-Gluconate [cytosol] + H+ [cytosol]
   Genes: WP_033826539.1 or WP_082195166.1

34. D-glucose transport via PEP:Pyr PTS
   Phosphoenolpyruvate [cytosol] + D-Glucose [extracellular space] => D-Glucose 6-phosphate [cytosol] + Pyruvate [cytosol]
   Genes: (WP_033826863.1 and WP_033826902.1) or (WP_033826861.1 and WP_033826862.1 and WP_033826863.1)

35. D-glucuronate transport via proton symport, reversible
   D-Glucuronate [extracellular space] + H+ [extracellular space] <=> D-Glucuronate [cytosol] + H+ [cytosol]
   Genes: WP_033827510.1 or WP_033828901.1

36. L-glutamate transport via ABC system, EC 3.6.3.21
   ATP [cytosol] + H2O [cytosol] + L-Glutamate [extracellular space] => ADP [cytosol] + L-Glutamate [cytosol] + H+ [cytosol] + Phosphate [cytosol]
   Genes: WP_033826459.1 and WP_033826460.1

37. L glutamate transport via proton symport  reversible
   L-Glutamate [extracellular space] + H+ [extracellular space] <=> L-Glutamate [cytosol] + H+ [cytosol]
   Genes: WP_033826553.1 or WP_042337708.1 or WP_042337997.1

38. Glucan transport via ATP transporter
   ATP [cytosol] + H2O [cytosol] + Beta-1,3/1,4-glucan (Barley, n=6, Glc beta1->3,4 Glc) [extracellular space] => ADP [cytosol] + H+ [cytosol] + Phosphate [cytosol] + Beta-1,3/1,4-glucan (Barley, n=6, Glc beta1->3,4 Glc) [cytosol]

39. Glucan transport via ATP transporter
   ATP [cytosol] + H2O [cytosol] + Beta-1,3/1,4-glucan (Barley, n=4, Glc beta1->3,4 Glc) [extracellular space] => ADP [cytosol] + H+ [cytosol] + Phosphate [cytosol] + Beta-1,3/1,4-glucan (Barley, n=4, Glc beta1->3,4 Glc) [cytosol]

40. Na+/glutamate symport
   L-Glutamate [extracellular space] + Sodium [extracellular space] => L-Glutamate [cytosol] + Sodium [cytosol]
   Genes: WP_033826553.1 or WP_033827445.1 or WP_042337997.1

41. Glycerol 3 phosphate transport in via proton symport
   Glycerol 3-phosphate [extracellular space] + H+ [extracellular space] => Glycerol 3-phosphate [cytosol] + H+ [cytosol]
   Genes: WP_033826351.1

42. Glycine betaine transport via ABC system
   ATP [cytosol] + H2O [cytosol] + Glycine betaine [extracellular space] => ADP [cytosol] + Glycine betaine [cytosol] + H+ [cytosol] + Phosphate [cytosol]
   Genes: (WP_033826449.1 and WP_033826450.1 and WP_033826604.1) or (WP_033828823.1 and WP_033828824.1 and WP_033828858.1 and WP_042337973.1)

43. Glycine betaine transport via proton symport, reversible
   Glycine betaine [extracellular space] + H+ [extracellular space] <=> Glycine betaine [cytosol] + H+ [cytosol]
   Genes: WP_033826465.1 or WP_075047838.1

44. Glycerol-3-phosphate : phosphate antiporter
   Phosphate [cytosol] + Glycerol 3-phosphate [extracellular space] => Glycerol 3-phosphate [cytosol] + Phosphate [extracellular space]
   Genes: WP_033826351.1

45. Hexadecanoate transport via proton symport
   H+ [periplasm] + Hexadecanoate (n-C16:0) [periplasm] => H+ [cytosol] + Hexadecanoate (n-C16:0) [cytosol]
   Genes: WP_033827502.1

46. Hexanesulfonate transport via ABC system
   ATP [cytosol] + H2O [cytosol] + Hexanesulfonate [extracellular space] => ADP [cytosol] + H+ [cytosol] + Phosphate [cytosol] + Hexanesulfonate [cytosol]

47. L histidine reversible transport via proton symport
   H+ [extracellular space] + L-Histidine [extracellular space] <=> H+ [cytosol] + L-Histidine [cytosol]
   Genes: WP_033828693.1

48. L-isoleucine transport via ABC system
   ATP [cytosol] + H2O [cytosol] + L-Isoleucine [extracellular space] => ADP [cytosol] + H+ [cytosol] + L-Isoleucine [cytosol] + Phosphate [cytosol]
   Genes: WP_033827979.1 and WP_033827980.1 and WP_033827982.1 and WP_033827983.1 and WP_033827984.1

49. L isoleucine reversible transport via proton symport
   H+ [extracellular space] + L-Isoleucine [extracellular space] <=> H+ [cytosol] + L-Isoleucine [cytosol]
   Genes: WP_033826563.1 or WP_033829506.1

50. Inositol transport in via proton symport
   H+ [extracellular space] + Myo-Inositol [extracellular space] <=> H+ [cytosol] + Myo-Inositol [cytosol]

51. Potassium transport via uniport (facilitated diffusion)
   Potassium [extracellular space] => Potassium [cytosol]
   Genes: WP_033828042.1

52. Lactose transport via PEP:Pyr PTS
   Phosphoenolpyruvate [cytosol] + Lactose [extracellular space] => Pyruvate [cytosol] + Lactose-6-phosphate [cytosol]

53. L-leucine transport via ABC system
   ATP [cytosol] + H2O [cytosol] + L-Leucine [extracellular space] => ADP [cytosol] + H+ [cytosol] + L-Leucine [cytosol] + Phosphate [cytosol]
   Genes: WP_033827979.1 and WP_033827980.1 and WP_033827982.1 and WP_033827983.1 and WP_033827984.1

54. L leucine reversible transport via proton symport
   H+ [extracellular space] + L-Leucine [extracellular space] <=> H+ [cytosol] + L-Leucine [cytosol]
   Genes: WP_033826563.1 or WP_033829506.1

55. Laminoribiose transport via ABC-transporter
   ATP [cytosol] + H2O [cytosol] + Laminaribiose [extracellular space] => ADP [cytosol] + H+ [cytosol] + Phosphate [cytosol] + Laminaribiose [cytosol]

56. L malate reversible transport via proton symport
   H+ [extracellular space] + L-Malate [extracellular space] <=> H+ [cytosol] + L-Malate [cytosol]
   Genes: WP_042337997.1

57. Maltose transport via ABC system, EC 3.6.3.19
   ATP [cytosol] + H2O [cytosol] + Maltose [extracellular space] => ADP [cytosol] + H+ [cytosol] + Maltose [cytosol] + Phosphate [cytosol]
   Genes: (WP_033826345.1 and WP_033826346.1 and WP_033826347.1) or (WP_033826976.1 and WP_033826977.1 and WP_033827010.1)

58. MALTHPabc
   ATP [cytosol] + H2O [cytosol] + Maltoheptaose [extracellular space] => ADP [cytosol] + H+ [cytosol] + Maltoheptaose [cytosol] + Phosphate [cytosol]

59. L-methionine transport via ABC system
   ATP [cytosol] + H2O [cytosol] + L-Methionine [extracellular space] => ADP [cytosol] + H+ [cytosol] + L-Methionine [cytosol] + Phosphate [cytosol]
   Genes: (WP_033826506.1 and WP_033826507.1 and WP_033826508.1) or (WP_033827943.1 and WP_033827944.1 and WP_033827945.1)

60. L methionine S oxide transport via ABC system
   ATP [cytosol] + H2O [cytosol] + L Methionine S oxide [extracellular space] => ADP [cytosol] + H+ [cytosol] + Phosphate [cytosol] + L Methionine S oxide [cytosol]
   Genes: WP_033827943.1 and WP_033827944.1 and WP_033827945.1

61. L methionine R oxide transport via ABC system
   ATP [cytosol] + H2O [cytosol] + L methionine R oxide [extracellular space] => ADP [cytosol] + H+ [cytosol] + Phosphate [cytosol] + L methionine R oxide [cytosol]
   Genes: WP_033827943.1 and WP_033827944.1 and WP_033827945.1

62. Magnesium transport in/out via permease (no H+)
   Magnesium [extracellular space] => Magnesium [cytosol]
   Genes: WP_033826933.1 or WP_033827814.1

63. Manganese transport via ABC system, EC 3.6.3.35
   ATP [cytosol] + H2O [cytosol] + Mn2+ [extracellular space] => ADP [cytosol] + H+ [cytosol] + Mn2+ [cytosol] + Phosphate [cytosol]
   Genes: WP_033826672.1 or (WP_033828400.1 and WP_033828401.1)

64. Manganese transport in via proton symport
   H+ [extracellular space] + Mn2+ [extracellular space] => H+ [cytosol] + Mn2+ [cytosol]
   Genes: WP_033827602.1

65. Ammonia ireversible transport (periplasm)
   H+ [periplasm] + Ammonium [periplasm] => H+ [cytosol] + Ammonium [cytosol]
   Genes: WP_033829738.1

66. Nickel transport via ABC system, EC 3.6.3.24
   ATP [cytosol] + H2O [cytosol] + Nickel [extracellular space] => ADP [cytosol] + H+ [cytosol] + Nickel [cytosol] + Phosphate [cytosol]

67. Ornithine transport in via proton symport
   H+ [extracellular space] + L Ornithine [extracellular space] => H+ [cytosol] + L Ornithine [cytosol]
   Genes: WP_033829694.1

68. Pdima translocase
   Phthiocerol dimycocerosate A (Mtb) [cytosol] => Phthiocerol dimycocerosate A (Mtb) [extracellular space]

69. L phenylalanine reversible transport via proton symport
   H+ [extracellular space] + L-Phenylalanine [extracellular space] <=> H+ [cytosol] + L-Phenylalanine [cytosol]
   Genes: WP_033828693.1

70. Phosphate transport via ABC system, EC 3.6.3.27
   ATP [cytosol] + H2O [cytosol] + Phosphate [extracellular space] => ADP [cytosol] + H+ [cytosol] + 2 Phosphate [cytosol]
   Genes: WP_033829638.1 or (WP_033826430.1 and WP_033826431.1 and WP_033826432.1 and WP_033826433.1) or (WP_033829638.1 and WP_033829639.1 and WP_033829640.1 and WP_033829641.1)

71. Phosphate transport in/out via three Na+ symporter
   3 Sodium [extracellular space] + Phosphate [extracellular space] => 3 Sodium [cytosol] + Phosphate [cytosol]
   Genes: WP_033828374.1 or WP_033828616.1

72. Riboflavin transport in via proton symport
   H+ [extracellular space] + Riboflavin [extracellular space] => H+ [cytosol] + Riboflavin [cytosol]
   Genes: WP_033828518.1

73. L serine reversible transport via proton symport
   H+ [extracellular space] + L-Serine [extracellular space] <=> H+ [cytosol] + L-Serine [cytosol]
   Genes: WP_033828172.1

74. Sulfate transport in via proton symport
   H+ [extracellular space] + Sulfate [extracellular space] => H+ [cytosol] + Sulfate [cytosol]
   Genes: WP_033828820.1

75. Spermidine transport via ABC system, EC 3.6.3.31
   ATP [cytosol] + H2O [cytosol] + Spermidine [extracellular space] => ADP [cytosol] + H+ [cytosol] + Phosphate [cytosol] + Spermidine [cytosol]
   Genes: WP_033827026.1 and WP_033827027.1 and WP_033827028.1 and WP_033827029.1

76. Sulfur diffusion
   Sulfur [extracellular space] <=> Sulfur [cytosol]
   Genes: none (spontaneous)

77. Sucrose transport via PEP:Pyr PTS
   Phosphoenolpyruvate [cytosol] + Sucrose [extracellular space] => Pyruvate [cytosol] + Sucrose 6-phosphate [cytosol]
   Genes: WP_033826861.1 and WP_033826862.1 and WP_033827629.1

78. Trehalose transport via PEP:Pyr PTS, EC 2.7.1.69
   Phosphoenolpyruvate [cytosol] + Trehalose [extracellular space] => Pyruvate [cytosol] + Alpha,alpha'-Trehalose 6-phosphate [cytosol]
   Genes: WP_033826861.1 and WP_033826862.1 and WP_075047842.1

79. L tryptophan reversible transport via proton symport
   H+ [extracellular space] + L-Tryptophan [extracellular space] <=> H+ [cytosol] + L-Tryptophan [cytosol]
   Genes: WP_033828693.1 or WP_033829577.1

80. L tyrosine reversible transport via proton symport
   H+ [extracellular space] + L-Tyrosine [extracellular space] <=> H+ [cytosol] + L-Tyrosine [cytosol]
   Genes: WP_033828693.1

81. Uracil transport in via proton symport
   H+ [extracellular space] + Uracil [extracellular space] => H+ [cytosol] + Uracil [cytosol]
   Genes: WP_033827441.1

82. Urate permease
   H+ [extracellular space] + Urate [extracellular space] <=> H+ [cytosol] + Urate [cytosol]
   Genes: WP_033828658.1

83. L-valine transport via ABC system
   ATP [cytosol] + H2O [cytosol] + L-Valine [extracellular space] => ADP [cytosol] + H+ [cytosol] + Phosphate [cytosol] + L-Valine [cytosol]
   Genes: WP_033827979.1 and WP_033827980.1 and WP_033827982.1 and WP_033827983.1 and WP_033827984.1

84. L valine reversible transport via proton symport
   H+ [extracellular space] + L-Valine [extracellular space] <=> H+ [cytosol] + L-Valine [cytosol]
   Genes: WP_033826563.1 or WP_033829506.1

85. Xanthine transport in via proton symport
   H+ [extracellular space] + Xanthine [extracellular space] => H+ [cytosol] + Xanthine [cytosol]
   Genes: WP_033828658.1

86. Xylotriose ABC transport
   ATP [cytosol] + H2O [cytosol] + Xylotriose [extracellular space] => ADP [cytosol] + H+ [cytosol] + Phosphate [cytosol] + Xylotriose [cytosol]

87. D-xylose transport via ABC system
   ATP [cytosol] + H2O [cytosol] + D-Xylose [extracellular space] => ADP [cytosol] + H+ [cytosol] + Phosphate [cytosol] + D-Xylose [cytosol]
   Genes: WP_033826989.1 and WP_033826990.1 and WP_033826991.1

88. Xylobiose ABC transport
   ATP [cytosol] + H2O [cytosol] + Xylobiose [extracellular space] => ADP [cytosol] + H+ [cytosol] + Phosphate [cytosol] + Xylobiose [cytosol]

89. D-xylose transport in via proton symport
   H+ [extracellular space] + D-Xylose [extracellular space] => H+ [cytosol] + D-Xylose [cytosol]
   Genes: WP_033826709.1

90. Nitrite transport in via proton symport, reversible
   H+ [extracellular space] + Nitrite [extracellular space] <=> H+ [cytosol] + Nitrite [cytosol]
   Genes: WP_033827843.1

91. Nitrite transport out via proton antiport
   Nitrite [cytosol] + H+ [extracellular space] => H+ [cytosol] + Nitrite [extracellular space]
   Genes: WP_033827843.1 or WP_042337580.1

92. D-ribose transport via ABC system, EC 3.6.3.17
   ATP [cytosol] + H2O [cytosol] + D-Ribose [extracellular space] => ADP [cytosol] + H+ [cytosol] + Phosphate [cytosol] + D-Ribose [cytosol]
   Genes: WP_033829700.1 and WP_033829701.1 and WP_033829702.1 and WP_033829703.1

93. D ribose transport out via ABC system
   ATP [cytosol] + H2O [cytosol] + D-Ribose [cytosol] => ADP [cytosol] + H+ [cytosol] + Phosphate [cytosol] + D-Ribose [extracellular space]
   Genes: WP_033829700.1 and WP_033829701.1 and WP_033829702.1 and WP_033829703.1

94. Zinc transport out via antiport
   Zinc [cytosol] + H+ [extracellular space] + Potassium [extracellular space] => H+ [cytosol] + Potassium [cytosol] + Zinc [extracellular space]
   Genes: WP_033829150.1

95. Zinc transport via ABC system, EC 3.6.3.5
   ATP [cytosol] + H2O [cytosol] + Zinc [extracellular space] => ADP [cytosol] + H+ [cytosol] + Phosphate [cytosol] + Zinc [cytosol]
   Genes: WP_033826672.1 or (WP_033828400.1 and WP_033828401.1) or (WP_033826669.1 and WP_033826670.1 and WP_033826671.1)

Genes: WP_033828693.1, WP_033827979.1, WP_033827980.1, WP_033827982.1, WP_033827983.1, WP_033827984.1, WP_033826709.1, WP_042337997.1, WP_033829275.1, WP_033826762.1, WP_033827362.1, WP_042337582.1, WP_033829150.1, WP_033828823.1, WP_033828824.1, WP_033828858.1, WP_042337973.1, WP_033827615.1, WP_033827616.1, WP_033827262.1, WP_033827263.1, WP_033829140.1, WP_033827079.1, WP_033827123.1, WP_033826517.1, WP_033826566.1, WP_033826872.1, WP_033827434.1, WP_033827435.1, WP_033827436.1, WP_033826727.1, WP_033828306.1, WP_033826728.1, WP_033827186.1, WP_033829490.1, WP_033826861.1, WP_033826862.1, WP_033827510.1, WP_033828901.1, WP_033826902.1, WP_082195166.1, WP_033826539.1, WP_033826863.1, WP_033826459.1, WP_033826460.1, WP_033826553.1, WP_042337708.1, WP_033827445.1, WP_033826351.1, WP_033826449.1, WP_033826450.1, WP_033826604.1, WP_033826465.1, WP_075047838.1, WP_033827502.1, WP_033826563.1, WP_033829506.1, WP_033828042.1, WP_033826345.1, WP_033826346.1, WP_033826347.1, WP_033826976.1, WP_033826977.1, WP_033827010.1, WP_033826506.1, WP_033826507.1, WP_033826508.1, WP_033827943.1, WP_033827944.1, WP_033827945.1, WP_033826933.1, WP_033827814.1, WP_033826672.1, WP_033828400.1, WP_033828401.1, WP_033827602.1, WP_033829738.1, WP_033827843.1, WP_042337580.1, WP_033829694.1, WP_033829638.1, WP_033826430.1, WP_033826431.1, WP_033826432.1, WP_033826433.1, WP_033829639.1, WP_033829640.1, WP_033829641.1, WP_033828374.1, WP_033828616.1, WP_033829700.1, WP_033829701.1, WP_033829702.1, WP_033829703.1, WP_033828518.1, WP_033828172.1, WP_033828820.1, WP_033827026.1, WP_033827027.1, WP_033827028.1, WP_033827029.1, WP_033827629.1, WP_075047842.1, WP_033829577.1, WP_033827441.1, WP_033828658.1, WP_033826989.1, WP_033826990.1, WP_033826991.1, WP_033826669.1, WP_033826670.1, WP_033826671.1